Organism: Saccharomyces cerevisiae S288C
Source: YMDB

## Proteins
Probable 1-acyl-sn-glycerol-3-phosphate acyltransferase (SLC1, YDL052C, P33333); Glycerol-3-phosphate O-acyltransferase 1 (GPT1, YBL011W, P32784); Glycerol-3-phosphate O-acyltransferase 2 (GPT2, YKR067W, P36148); Lysophospholipid acyltransferase (ALE1, YOR175C, Q08548); CDP-diacylglycerol--glycerol-3-phosphate 3-phosphatidyltransferase (PGS1, YCL004W, P25578); Phosphatidate cytidylyltransferase (CDS1, YBR029C, P38221); Cardiolipin synthase (CRD1, YDL142C, Q07560); Lipase 5 (TGL5, YOR081C, Q12043); Lipase 4 (TGL4, YKR089C, P36165); Phosphatidylglycerophosphatase GEP4, mitochondrial (GEP4, YHR100C, P38812); Taz1p (N1NWI7); Cld1p (N1P9W4); Mitochondrial distribution and morphology protein 35 (MDM35, YKL053C-A, O60200); Mitochondrial distribution and morphology protein 10 (MDM10, YAL010C, P18409); Maintenance of mitochondrial morphology protein 1 (MMM1, YLL006W, P41800); Mitochondrial distribution and morphology protein 34 (MDM34, YGL219C, P53083); Phosphatidate cytidylyltransferase, mitochondrial (TAM41, YGR046W, P53230); Protein UPS1, mitochondrial (UPS1, YLR193C, Q05776); Lysophosphatidic acid:oleoyl-CoA acyltransferase 1 (LOA1, YPR139C, Q06508); Mitochondrial distribution and morphology protein 12 (MDM12, YOL009C, Q92328)

## Metabolites
Coenzyme A; Glycerol 3-phosphate; Pyrophosphate; LPA(16:0/0:0); Cytidine triphosphate; Palmityl-CoA; Dihydroxyacetone phosphate; Cytidine monophosphate; NADPH; NADP; hexadec-2-enoyl-CoA; palmitoyl-CoA; hydron; water; phosphate; PA(16:0/16:1(9Z)); CL(14:1(9Z)/14:1(9Z)/16:1(9Z)/28:0); 1-MLCL(0:0/16:0/16:0/16:0); 2-MLCL(16:0/16:0/16:0/0:0); CDP-DG(14:1(9Z)/14:1(9Z)); CDP-DG(16:1(9Z)/28:0); PA(14:1(9Z)/14:1(9Z)); PGP(16:0/16:0); PG(16:0/16:0); Glycerone phosphate

## Reactions of these enzymes among the pathway's metabolites
1. PA(14:1(9Z)/14:1(9Z)) + Hydrogen Ion + Cytidine triphosphate => Pyrophosphate + CDP-DG(14:1(9Z)/14:1(9Z)); enzyme: Phosphatidate cytidylyltransferase (CDS1), Phosphatidate cytidylyltransferase, mitochondrial (TAM41)
2. CDP-DG(14:1(9Z)/14:1(9Z)) + Glycerol 3-phosphate => PGP(16:0/16:0) + Hydrogen Ion + Cytidine monophosphate; enzyme: CDP-diacylglycerol--glycerol-3-phosphate 3-phosphatidyltransferase (PGS1)
3. PGP(16:0/16:0) + water => phosphate + PG(16:0/16:0); enzyme: Phosphatidylglycerophosphatase GEP4, mitochondrial (GEP4)
4. PG(16:0/16:0) + CDP-DG(16:1(9Z)/28:0) => Cytidine monophosphate + Hydrogen Ion + CL(14:1(9Z)/14:1(9Z)/16:1(9Z)/28:0); enzyme: Cardiolipin synthase (CRD1)
5. CL(14:1(9Z)/14:1(9Z)/16:1(9Z)/28:0) => 1-MLCL(0:0/16:0/16:0/16:0); enzyme: Cld1p (N1P9W4)
6. 2-MLCL(16:0/16:0/16:0/0:0) => CL(14:1(9Z)/14:1(9Z)/16:1(9Z)/28:0); enzyme: Taz1p (N1NWI7)

Pathway: Cardiolipin Biosynthesis CL(14:1(9Z)/14:1(9Z)/16:1(9Z)/28:0) (PW010642)